AGORA2 Helicobacter pylori GAM264Ai: Glycerophospholipid metabolism
Organism: Helicobacter pylori GAM264Ai
148 reactions and 32 genes.
Reactions are grouped by the subsystem they have in other AGORA2 strains.

reaction | equation | compartment | EC | gene rule | PMID
S-adenosylhomocysteine nucleosidase | S-Adenosyl-L-homocysteine + Water => Adenine + S-Ribosyl-L-homocysteine | cytoplasm | 3.2.2.9 | - | -
14-methyl-hexa-decanoyl-ACP[acyl-carrier-protein] transferase | 14-methyl-hexa-decanoyl-ACP + Coenzyme A <=> acyl carrier protein + fa12coa,Anteiso-C17:0 CoA Anteisoheptadecanoyl-CoA | cytoplasm | 2.3.1.180 | HMPREF1420_RS02695 or WP_001198974.1 | -
2-methylbutanoyl-CoA[acyl-carrier-protein] transferase | 2-methylbutanoyl-CoA(4-) + acyl carrier protein <=> 2-methylbutanoyl-ACP,2-methylbutyryl-ACP + Coenzyme A | cytoplasm | 2.3.1.180 | WP_001198974.1 or HMPREF1420_RS02695 | -
12-methyl-tetra-decanoyl-ACP[acyl-carrier-protein] transferase | 12-methyl-tetra-decanoyl-ACP + Coenzyme A <=> acyl carrier protein + fa4coa,Anteiso-C15:0 CoA Anteisopentadecanoyl-CoA | cytoplasm | 2.3.1.180 | WP_001198974.1 or HMPREF1420_RS02695 | -
2-methylpropionyl-CoA[acyl-carrier-protein] transferase | acyl carrier protein + isobutyryl-CoA(4-) <=> 2-methylpropionyl-ACP,isobutyryl-ACP + Coenzyme A | cytoplasm | 2.3.1.180 | HMPREF1420_RS02695 or WP_001198974.1 | -
14-methyl-pentadecanoyl-ACP[acyl-carrier-protein] transferase | 14-methyl-pentadecanoyl-ACP + Coenzyme A <=> acyl carrier protein + fa6coa,Iso-C16:0 CoA Isohexadecanoyl-CoA | cytoplasm | 2.3.1.180 | WP_001198974.1 or HMPREF1420_RS02695 | -
15-methyl-hexa-decanoyl-ACP[acyl-carrier-protein] transferase | 15-methyl-hexa-decanoyl-ACP + Coenzyme A <=> acyl carrier protein + fa11coa, Iso-C17:0 CoA Isoheptadecanoyl-CoA | cytoplasm | 2.3.1.180 | WP_001198974.1 or HMPREF1420_RS02695 | -
13-methyl-tetra-decanoyl-ACP[acyl-carrier-protein] transferase | 13-methyl-tetra-decanoyl-ACP + Coenzyme A <=> acyl carrier protein + fa3coa,Iso-C15:0 CoA Isopentadecanoyl-CoA | cytoplasm | 2.3.1.180 | HMPREF1420_RS02695 or WP_001198974.1 | -
12-methyl-tridecanoyl-ACP[acyl-carrier-protein] transferase | 12-methyl-tridecanoyl-ACP + Coenzyme A <=> acyl carrier protein + fa1coa,Iso-C14:0 CoA Isotetradecanoyl-CoA | cytoplasm | 2.3.1.180 | HMPREF1420_RS02695 or WP_001198974.1 | -
3-methylbutanoyl-CoA[acyl-carrier-protein] transferase | acyl carrier protein + Isovaleryl-CoA <=> 3-methylbutanoyl-ACP,isovaleryl-ACP + Coenzyme A | cytoplasm | 2.3.1.180 | HMPREF1420_RS02695 or WP_001198974.1 | -
Malonyl CoAacyl carrier protein S malonyltransferase | acyl carrier protein + Malonyl-CoA => Coenzyme A + Malonyl-[acyl-carrier protein] | cytoplasm | - | WP_001198974.1 or HMPREF1420_RS02695 | -
hexadecanoyl-ACP[acyl-carrier-protein] transferase | Coenzyme A + Palmitoyl-ACP (n-C16:0ACP) <=> acyl carrier protein + Palmitoyl-CoA (n-C16:0CoA) | cytoplasm | 2.3.1.180 | WP_001198974.1 or HMPREF1420_RS02695 | -
stearyl-ACP[acyl-carrier-protein] transferase | Coenzyme A + Octadecanoyl-ACP (n-C18:0ACP) <=> acyl carrier protein + Stearoyl-CoA (n-C18:0CoA) | cytoplasm | 2.3.1.180 | WP_001198974.1 or HMPREF1420_RS02695 | -
tetradecanoyl-ACP[acyl-carrier-protein] transferase | Coenzyme A + Myristoyl-ACP (n-C14:0ACP) <=> acyl carrier protein + Tetradecanoyl-CoA (n-C14:0CoA) | cytoplasm | 2.3.1.180 | WP_001198974.1 or HMPREF1420_RS02695 | -
myristoyl-1-acylglycerol-3-phosphate O-acyltransferase | 1-tetradecanoyl-sn-glycerol 3-phosphate + Tetradecanoyl-CoA (n-C14:0CoA) => Coenzyme A + 1,2-ditetradecanoyl-sn-glycerol 3-phosphate | cytoplasm | 2.3.1.51 | HMPREF1420_RS09135 | -
CDP-diacylglycerol synthetase (n-C14:0) | CTP + proton + 1,2-ditetradecanoyl-sn-glycerol 3-phosphate => CDP-1,2-ditetradecanoylglycerol + Diphosphate | cytoplasm | 2.7.7.41 | HMPREF1420_RS02600 or HMPREF1420_RS05630 or WP_001956493.1 | -
CDP-Diacylglycerol pyrophostatase (n-C14:0) | CDP-1,2-ditetradecanoylglycerol + Water => CMP + 2 proton + 1,2-ditetradecanoyl-sn-glycerol 3-phosphate | cytoplasm | 3.6.1.26 | HMPREF1420_RS05185 | -
Phosphatidylglycerol synthase (n-C14:0) | CDP-1,2-ditetradecanoylglycerol + Glycerol 3-phosphate => CMP + proton + Phosphatidylglycerophosphate (ditetradecanoyl, n-C14:0) | cytoplasm | 2.7.8.5 | WP_025451834.1 or HMPREF1420_RS0101845 | -
phosphatidylglycerol phosphate phosphatase (n-C14:0) | Water + Phosphatidylglycerophosphate (ditetradecanoyl, n-C14:0) => Phosphatidylglycerol (ditetradecanoyl, n-C14:0) + hydrogenphosphate | cytoplasm | 3.1.3.27 | WP_001956816.1 or HMPREF1420_RS04765 | -
myristoyl-cardiolipin synthase | 2 Phosphatidylglycerol (ditetradecanoyl, n-C14:0) <=> cardiolipin (tetratetradecanoyl, n-C14:0) + Glycerol | cytoplasm | 2.7.8.- | HMPREF1420_RS10125 | -
palmitoyl-cardiolipin synthase | 2 Phosphatidylglycerol (dihexadecanoyl, n-C16:0) <=> cardiolipin (tetrahexadecanoyl, n-C16:0) + Glycerol | cytoplasm | 2.7.8.- | HMPREF1420_RS10125 | -
stearoyl-cardiolipin synthase | 2 Phosphatidylglycerol (dioctadecanoyl, n-C18:0) <=> cardiolipin (tetraoctadecanoyl, n-C18:0) + Glycerol | cytoplasm | 2.7.8.- | HMPREF1420_RS10125 | -
anteisopentadecanoyl-cardiolipin synthase | 2 Phosphatidylglycerol (12-methyl-tetradecanoyl, anteiso-C15) <=> cardiolipin (12-methyl-tetradecanoyl, anteiso-C15) + Glycerol | cytoplasm | 2.7.8.- | HMPREF1420_RS10125 | -
anteisoheptadecanoyl-cardiolipin synthase | 2 Phosphatidylglycerol (14-methyl-hexadecanoyl, anteiso-C17) <=> cardiolipin (14-methyl-hexadecanoyl, anteiso-C17) + Glycerol | cytoplasm | 2.7.8.- | HMPREF1420_RS10125 | -
isotetradecanoyl-cardiolipin synthase | 2 Phosphatidylglycerol (12-methyltridecanoyl, iso-C14) <=> cardiolipin (12-methyl-tridecanoyl, iso-C14) + Glycerol | cytoplasm | 2.7.8.- | HMPREF1420_RS10125 | -
isopentadecanoyl-cardiolipin synthase | 2 Phosphatidylglycerol (13-methyltetradecanoyl, iso-C15) <=> cardiolipin (13-methyl-tetradecanoyl, iso-C15) + Glycerol | cytoplasm | 2.7.8.- | HMPREF1420_RS10125 | -
isohexadecanoyl-cardiolipin synthase | 2 Phosphatidylglycerol (14-methylpentadecanoyl, iso-C16) <=> cardiolipin (14-methyl-pentadecanoyl, iso-C16) + Glycerol | cytoplasm | 2.7.8.- | HMPREF1420_RS10125 | -
isoheptadecanoyl-cardiolipin synthase | 2 Phosphatidylglycerol (15-methyl-hexadecanoyl, iso-C17) <=> cardiolipin (15-methyl-hexadecanoyl, iso-C17) + Glycerol | cytoplasm | 2.7.8.- | HMPREF1420_RS10125 | -
Phosphatidylserine syntase (n-C14:0) | CDP-1,2-ditetradecanoylglycerol + L-serine => CMP + proton + phosphatidylserine (ditetradecanoyl, n-C14:0) | cytoplasm | 2.7.8.8 | HMPREF1420_RS03885 or WP_001956678.1 | -
Phosphatidylserine decarboxylase (n-C14:0) | proton + phosphatidylserine (ditetradecanoyl, n-C14:0) => Carbon dioxide + phosphatidylethanolamine (ditetradecanoyl, n-C14:0) | cytoplasm | 4.1.1.65 | WP_001957464.1 | -
stearoyl-1-acylglycerol-3-phosphate O-acyltransferase | 1-octadecanoyl-sn-glycerol 3-phosphate + Stearoyl-CoA (n-C18:0CoA) => Coenzyme A + 1,2-dioctadecanoyl-sn-glycerol 3-phosphate | cytoplasm | 2.3.1.51 | HMPREF1420_RS09135 | -
CDP-diacylglycerol synthetase (n-C18:0) | CTP + proton + 1,2-dioctadecanoyl-sn-glycerol 3-phosphate => CDP-1,2-dioctadecanoylglycerol + Diphosphate | cytoplasm | 2.7.7.41 | HMPREF1420_RS02600 or HMPREF1420_RS05630 or WP_001956493.1 | -
CDP-Diacylglycerol pyrophostatase (n-C18:0) | CDP-1,2-dioctadecanoylglycerol + Water => CMP + 2 proton + 1,2-dioctadecanoyl-sn-glycerol 3-phosphate | cytoplasm | 3.6.1.26 | HMPREF1420_RS05185 | -
Phosphatidylglycerol synthase (n-C18:0) | CDP-1,2-dioctadecanoylglycerol + Glycerol 3-phosphate => CMP + proton + Phosphatidylglycerophosphate (dioctadecanoyl, n-C18:0) | cytoplasm | 2.7.8.5 | HMPREF1420_RS0101845 or WP_025451834.1 | -
phosphatidylglycerol phosphate phosphatase (n-C18:0) | Water + Phosphatidylglycerophosphate (dioctadecanoyl, n-C18:0) => Phosphatidylglycerol (dioctadecanoyl, n-C18:0) + hydrogenphosphate | cytoplasm | 3.1.3.27 | HMPREF1420_RS04765 or WP_001956816.1 | -
Phosphatidylserine syntase (n-C18:0) | CDP-1,2-dioctadecanoylglycerol + L-serine => CMP + proton + phosphatidylserine (dioctadecanoyl, n-C18:0) | cytoplasm | 2.7.8.8 | HMPREF1420_RS03885 or WP_001956678.1 | -
Phosphatidylserine decarboxylase (n-C18:0) | proton + phosphatidylserine (dioctadecanoyl, n-C18:0) => Carbon dioxide + phosphatidylethanolamine (dioctadecanoyl, n-C18:0) | cytoplasm | 4.1.1.65 | WP_001957464.1 | -
palmitoyl-1-acylglycerol-3-phosphate O-acyltransferase | 1-hexadecanoyl-sn-glycerol 3-phosphate + Palmitoyl-CoA (n-C16:0CoA) => Coenzyme A + 1,2-dihexadecanoyl-sn-glycerol 3-phosphate | cytoplasm | 2.3.1.51 | HMPREF1420_RS09135 | -
CDP-diacylglycerol synthetase (n-C16:0) | CTP + proton + 1,2-dihexadecanoyl-sn-glycerol 3-phosphate => CDP-1,2-dihexadecanoylglycerol + Diphosphate | cytoplasm | 2.7.7.41 | HMPREF1420_RS05630 or HMPREF1420_RS02600 or WP_001956493.1 | -
CDP-Diacylglycerol pyrophostatase (n-C16:0) | CDP-1,2-dihexadecanoylglycerol + Water => CMP + 2 proton + 1,2-dihexadecanoyl-sn-glycerol 3-phosphate | cytoplasm | 3.6.1.26 | HMPREF1420_RS05185 | -
Phosphatidylglycerol synthase (n-C16:0) | CDP-1,2-dihexadecanoylglycerol + Glycerol 3-phosphate => CMP + proton + Phosphatidylglycerophosphate (dihexadecanoyl, n-C16:0) | cytoplasm | 2.7.8.5 | HMPREF1420_RS0101845 or WP_025451834.1 | -
phosphatidylglycerol phosphate phosphatase (n-C16:0) | Water + Phosphatidylglycerophosphate (dihexadecanoyl, n-C16:0) => Phosphatidylglycerol (dihexadecanoyl, n-C16:0) + hydrogenphosphate | cytoplasm | 3.1.3.27 | HMPREF1420_RS04765 or WP_001956816.1 | -
Phosphatidylserine syntase (n-C16:0) | CDP-1,2-dihexadecanoylglycerol + L-serine => CMP + proton + phosphatidylserine (dihexadecanoyl, n-C16:0) | cytoplasm | 2.7.8.8 | WP_001956678.1 or HMPREF1420_RS03885 | -
Phosphatidylserine decarboxylase (n-C16:0) | proton + phosphatidylserine (dihexadecanoyl, n-C16:0) => Carbon dioxide + phosphatidylethanolamine (dihexadecanoyl, n-C16:0) | cytoplasm | 4.1.1.65 | WP_001957464.1 | -
isotetradecanoyl-1-acylglycerol-3-phosphate O-acyltransferase | 1-isotetradecanoyl-sn-glycerol 3-phosphate (12-methyl-tridecanoyl, iso-C14) + fa1coa,Iso-C14:0 CoA Isotetradecanoyl-CoA => Coenzyme A + proton + 1,2-diisotetradecanoyl-sn-glycerol 3-phosphate (12-methyl-tridecanoyl, iso-C14) | cytoplasm | 2.3.1.51 | HMPREF1420_RS09135 | -
isotetradecanoyl-phosphatidate cytidylyltransferase | CTP + proton + 1,2-diisotetradecanoyl-sn-glycerol 3-phosphate (12-methyl-tridecanoyl, iso-C14) => CDP-1,2-diisotetradecanoylglycerol (12-methyl-tridecanoyl, iso-C14) + Diphosphate | cytoplasm | 2.7.7.41 | WP_001956493.1 or HMPREF1420_RS02600 or HMPREF1420_RS05630 | -
isotetradecanoyl-CDPdiacylglycerolsn-glycerol-3-phosphate 3-phosphatidyltransferase | CDP-1,2-diisotetradecanoylglycerol (12-methyl-tridecanoyl, iso-C14) + Glycerol 3-phosphate => CMP + proton + Phosphatidylglycerophosphate (12-methyltridecanoyl, iso-C14) | cytoplasm | 2.7.8.5 | HMPREF1420_RS0101845 or WP_025451834.1 | -
isotetradecanoyl-Phosphatidylglycerophosphate phosphohydrolase | Water + Phosphatidylglycerophosphate (12-methyltridecanoyl, iso-C14) => Phosphatidylglycerol (12-methyltridecanoyl, iso-C14) + hydrogenphosphate | cytoplasm | 3.1.3.27 | HMPREF1420_RS04765 or WP_001956816.1 | -
isotetradecanoyl-CDPdiacylglycerol-serine O-phosphatidyltransferase | CDP-1,2-diisotetradecanoylglycerol (12-methyl-tridecanoyl, iso-C14) + L-serine => CMP + proton + Phosphatidylserine (12-methyl-tridecanoyl, iso-C14) | cytoplasm | 2.7.8.8 | HMPREF1420_RS03885 or WP_001956678.1 | -
isotetradecanoyl-phosphatidylserine decarboxylase | proton + Phosphatidylserine (12-methyl-tridecanoyl, iso-C14) => Carbon dioxide + Phosphatidylethanolamine (12-methyl-tridecanoyl, iso-C14) | cytoplasm | 4.1.1.65 | WP_001957464.1 | -
isotetradecanoyl-glycerol-3-phosphate O-acyltransferase | Glycerol 3-phosphate + proton + fa1coa,Iso-C14:0 CoA Isotetradecanoyl-CoA => 1-isotetradecanoyl-sn-glycerol 3-phosphate (12-methyl-tridecanoyl, iso-C14) + Coenzyme A | cytoplasm | 2.3.1.15 | WP_025448286.1 or (HMPREF1420_RS05825 and HMPREF1420_RS02525) | -
isopentadecanoyl-1-acylglycerol-3-phosphate O-acyltransferase | 1-isopentadecanoyl-sn-glycerol 3-phosphate (13-methyl-tetradecanoyl, iso-C15) + fa3coa,Iso-C15:0 CoA Isopentadecanoyl-CoA => Coenzyme A + proton + 1,2-diisopentadecanoyl-sn-glycerol 3-phosphate (13-methyl-tetradecanoyl, iso-C15) | cytoplasm | 2.3.1.51 | HMPREF1420_RS09135 | -
isopentadecanoyl-phosphatidate cytidylyltransferase | CTP + proton + 1,2-diisopentadecanoyl-sn-glycerol 3-phosphate (13-methyl-tetradecanoyl, iso-C15) => CDP-1,2-diisopentadecanoylglycerol (13-methyl-tetradecanoyl, iso-C15) + Diphosphate | cytoplasm | 2.7.7.41 | HMPREF1420_RS02600 or HMPREF1420_RS05630 or WP_001956493.1 | -
isopentadecanoyl-CDPdiacylglycerolsn-glycerol-3-phosphate 3-phosphatidyltransferase | CDP-1,2-diisopentadecanoylglycerol (13-methyl-tetradecanoyl, iso-C15) + Glycerol 3-phosphate => CMP + proton + Phosphatidylglycerophosphate (13-methyltetradecanoyl, iso-C15) | cytoplasm | 2.7.8.5 | HMPREF1420_RS0101845 or WP_025451834.1 | -
isopentadecanoyl-Phosphatidylglycerophosphate phosphohydrolase | Water + Phosphatidylglycerophosphate (13-methyltetradecanoyl, iso-C15) => Phosphatidylglycerol (13-methyltetradecanoyl, iso-C15) + hydrogenphosphate | cytoplasm | 3.1.3.27 | WP_001956816.1 or HMPREF1420_RS04765 | -
isopentadecanoyl-CDPdiacylglycerol-serine O-phosphatidyltransferase | CDP-1,2-diisopentadecanoylglycerol (13-methyl-tetradecanoyl, iso-C15) + L-serine => CMP + proton + Phosphatidylserine (13-methyl-tetradecanoyl, iso-C15) | cytoplasm | 2.7.8.8 | HMPREF1420_RS03885 or WP_001956678.1 | -
isopentadecanoyl-phosphatidylserine decarboxylase | proton + Phosphatidylserine (13-methyl-tetradecanoyl, iso-C15) => Carbon dioxide + Phosphatidylethanolamine (13-methyl-tetradecanoyl, iso-C15) | cytoplasm | 4.1.1.65 | WP_001957464.1 | -
isopentadecanoyl-glycerol-3-phosphate O-acyltransferase | Glycerol 3-phosphate + proton + fa3coa,Iso-C15:0 CoA Isopentadecanoyl-CoA => 1-isopentadecanoyl-sn-glycerol 3-phosphate (13-methyl-tetradecanoyl, iso-C15) + Coenzyme A | cytoplasm | 2.3.1.15 | WP_025448286.1 or (HMPREF1420_RS05825 and HMPREF1420_RS02525) | -
isoheptadecanoyl-1-acylglycerol-3-phosphate O-acyltransferase | 1-isoheptadecanoyl-sn-glycerol 3-phosphate (15-methyl-hexadecanoyl, iso-C17) + fa11coa, Iso-C17:0 CoA Isoheptadecanoyl-CoA => Coenzyme A + 1,2-diisoheptadecanoyl-sn-glycerol 3-phosphate (15-methyl-hexadecanoyl, iso-C17) | cytoplasm | 2.3.1.51 | HMPREF1420_RS09135 | -
isoheptadecanoyl-phosphatidate cytidylyltransferase | CTP + proton + 1,2-diisoheptadecanoyl-sn-glycerol 3-phosphate (15-methyl-hexadecanoyl, iso-C17) => CDP-1,2-diisoheptadecanoylglycerol (15-methyl-hexadecanoyl, iso-C17) + Diphosphate | cytoplasm | 2.7.7.41 | HMPREF1420_RS02600 or HMPREF1420_RS05630 or WP_001956493.1 | -
isoheptadecanoyl-CDPdiacylglycerolsn-glycerol-3-phosphate 3-phosphatidyltransferase | CDP-1,2-diisoheptadecanoylglycerol (15-methyl-hexadecanoyl, iso-C17) + Glycerol 3-phosphate => CMP + proton + Phosphatidylglycerophosphate (15-methyl-hexadecanoyl, iso-C17) | cytoplasm | 2.7.8.5 | HMPREF1420_RS0101845 or WP_025451834.1 | -
isoheptadecanoyl-Phosphatidylglycerophosphate phosphohydrolase | Water + Phosphatidylglycerophosphate (15-methyl-hexadecanoyl, iso-C17) => Phosphatidylglycerol (15-methyl-hexadecanoyl, iso-C17) + hydrogenphosphate | cytoplasm | 3.1.3.27 | HMPREF1420_RS04765 or WP_001956816.1 | -
isoheptadecanoyl-CDPdiacylglycerol-serine O-phosphatidyltransferase | CDP-1,2-diisoheptadecanoylglycerol (15-methyl-hexadecanoyl, iso-C17) + L-serine => CMP + proton + Phosphatidylserine (15-methyl-hexadecanoyl, iso-C17) | cytoplasm | 2.7.8.8 | WP_001956678.1 or HMPREF1420_RS03885 | -
isoheptadecanoyl-phosphatidylserine decarboxylase | proton + Phosphatidylserine (15-methyl-hexadecanoyl, iso-C17) => Carbon dioxide + Phosphatidylethanolamine (15-methyl-hexadecanoyl, iso-C17) | cytoplasm | 4.1.1.65 | WP_001957464.1 | -
isoheptadecanoyl-glycerol-3-phosphate O-acyltransferase | Glycerol 3-phosphate + fa11coa, Iso-C17:0 CoA Isoheptadecanoyl-CoA => 1-isoheptadecanoyl-sn-glycerol 3-phosphate (15-methyl-hexadecanoyl, iso-C17) + Coenzyme A | cytoplasm | 2.3.1.15 | WP_025448286.1 or (HMPREF1420_RS05825 and HMPREF1420_RS02525) | -
isohexadecanoyl-1-acylglycerol-3-phosphate O-acyltransferase | 1-isohexadecanoyl-sn-glycerol 3-phosphate (14-methyl-pentadecanoyl, iso-C16) + fa6coa,Iso-C16:0 CoA Isohexadecanoyl-CoA => Coenzyme A + proton + 1,2-diisohexadecanoyl-sn-glycerol 3-phosphate (14-methyl-pentadecanoyl, iso-C16) | cytoplasm | 2.3.1.51 | HMPREF1420_RS09135 | -
isohexadecanoyl-phosphatidate cytidylyltransferase | CTP + proton + 1,2-diisohexadecanoyl-sn-glycerol 3-phosphate (14-methyl-pentadecanoyl, iso-C16) => CDP-1,2-diisohexadecanoylglycerol (14-methyl-pentadecanoyl, iso-C16) + Diphosphate | cytoplasm | 2.7.7.41 | WP_001956493.1 or HMPREF1420_RS05630 or HMPREF1420_RS02600 | -
isohexadecanoyl-CDPdiacylglycerolsn-glycerol-3-phosphate 3-phosphatidyltransferase | CDP-1,2-diisohexadecanoylglycerol (14-methyl-pentadecanoyl, iso-C16) + Glycerol 3-phosphate => CMP + proton + Phosphatidylglycerophosphate (14-methylpentadecanoyl, iso-C16) | cytoplasm | 2.7.8.5 | HMPREF1420_RS0101845 or WP_025451834.1 | -
isohexadecanoyl-Phosphatidylglycerophosphate phosphohydrolase | Water + Phosphatidylglycerophosphate (14-methylpentadecanoyl, iso-C16) => Phosphatidylglycerol (14-methylpentadecanoyl, iso-C16) + hydrogenphosphate | cytoplasm | 3.1.3.27 | HMPREF1420_RS04765 or WP_001956816.1 | -
isohexadecanoyl-CDPdiacylglycerol-serine O-phosphatidyltransferase | CDP-1,2-diisohexadecanoylglycerol (14-methyl-pentadecanoyl, iso-C16) + L-serine => CMP + proton + Phosphatidylserine (14-methyl-pentadecanoyl, iso-C16) | cytoplasm | 2.7.8.8 | HMPREF1420_RS03885 or WP_001956678.1 | -
isohexadecanoyl-phosphatidylserine decarboxylase | proton + Phosphatidylserine (14-methyl-pentadecanoyl, iso-C16) => Carbon dioxide + Phosphatidylethanolamine (14-methyl-pentadecanoyl, iso-C16) | cytoplasm | 4.1.1.65 | WP_001957464.1 | -
isohexadecanoyl-glycerol-3-phosphate O-acyltransferase | Glycerol 3-phosphate + proton + fa6coa,Iso-C16:0 CoA Isohexadecanoyl-CoA => 1-isohexadecanoyl-sn-glycerol 3-phosphate (14-methyl-pentadecanoyl, iso-C16) + Coenzyme A | cytoplasm | 2.3.1.15 | WP_025448286.1 or (HMPREF1420_RS05825 and HMPREF1420_RS02525) | -
anteisopentadecanoyl-1-acylglycerol-3-phosphate O-acyltransferase | 1-anteisopentadecanoyl-sn-glycerol 3-phosphate (12-methyl-tetradecanoyl, anteiso-C15) + fa4coa,Anteiso-C15:0 CoA Anteisopentadecanoyl-CoA => Coenzyme A + proton + 1,2-dianteisopentadecanoyl-sn-glycerol 3-phosphate (12-methyl-tetradecanoyl, anteiso-C15) | cytoplasm | 2.3.1.51 | HMPREF1420_RS09135 | -
anteisopentadecanoyl-phosphatidate cytidylyltransferase | CTP + proton + 1,2-dianteisopentadecanoyl-sn-glycerol 3-phosphate (12-methyl-tetradecanoyl, anteiso-C15) => CDP-1,2-dianteisopentadecanoylglycerol (12-methyl-tetradecanoyl, anteiso-C15) + Diphosphate | cytoplasm | 2.7.7.41 | HMPREF1420_RS05630 or HMPREF1420_RS02600 or WP_001956493.1 | -
anteisopentadecanoyl-CDPdiacylglycerolsn-glycerol-3-phosphate 3-phosphatidyltransferase | CDP-1,2-dianteisopentadecanoylglycerol (12-methyl-tetradecanoyl, anteiso-C15) + Glycerol 3-phosphate => CMP + proton + Phosphatidylglycerophosphate (12-methyl-tetradecanoyl, anteiso-C15) | cytoplasm | 2.7.8.5 | HMPREF1420_RS0101845 or WP_025451834.1 | -
anteisopentadecanoyl-Phosphatidylglycerophosphate phosphohydrolase | Water + Phosphatidylglycerophosphate (12-methyl-tetradecanoyl, anteiso-C15) => Phosphatidylglycerol (12-methyl-tetradecanoyl, anteiso-C15) + hydrogenphosphate | cytoplasm | 3.1.3.27 | WP_001956816.1 or HMPREF1420_RS04765 | -
anteisopentadecanoyl-CDPdiacylglycerol-serine O-phosphatidyltransferase | CDP-1,2-dianteisopentadecanoylglycerol (12-methyl-tetradecanoyl, anteiso-C15) + L-serine => CMP + proton + Phosphatidylserine (12-methyl-tetradecanoyl, anteiso-C15) | cytoplasm | 2.7.8.8 | HMPREF1420_RS03885 or WP_001956678.1 | -
anteisopentadecanoyl-phosphatidylserine decarboxylase | proton + Phosphatidylserine (12-methyl-tetradecanoyl, anteiso-C15) => Carbon dioxide + Phosphatidylethanolamine (12-methyl-tetradecanoyl, anteiso-C15) | cytoplasm | 4.1.1.65 | WP_001957464.1 | -
anteisopentadecanoyl-glycerol-3-phosphate O-acyltransferase | fa4coa,Anteiso-C15:0 CoA Anteisopentadecanoyl-CoA + Glycerol 3-phosphate + proton => 1-anteisopentadecanoyl-sn-glycerol 3-phosphate (12-methyl-tetradecanoyl, anteiso-C15) + Coenzyme A | cytoplasm | 2.3.1.15 | WP_025448286.1 or (HMPREF1420_RS02525 and HMPREF1420_RS05825) | -
anteisoheptadecanoyl-1-acylglycerol-3-phosphate O-acyltransferase | 1-anteisoheptadecanoyl-sn-glycerol 3-phosphate (14-methyl-hexadecanoyl, anteiso-C17) + fa12coa,Anteiso-C17:0 CoA Anteisoheptadecanoyl-CoA => Coenzyme A + 1,2-dianteisoheptadecanoyl-sn-glycerol 3-phosphate (14-methyl-hexadecanoyl, anteiso-C17) | cytoplasm | 2.3.1.51 | HMPREF1420_RS09135 | -
anteisoheptadecanoyl-phosphatidate cytidylyltransferase | CTP + proton + 1,2-dianteisoheptadecanoyl-sn-glycerol 3-phosphate (14-methyl-hexadecanoyl, anteiso-C17) => CDP-1,2-dianteisoheptadecanoylglycerol (14-methyl-hexadecanoyl, anteiso-C17) + Diphosphate | cytoplasm | 2.7.7.41 | WP_001956493.1 or HMPREF1420_RS02600 or HMPREF1420_RS05630 | -
anteisoheptadecanoyl-CDPdiacylglycerolsn-glycerol-3-phosphate 3-phosphatidyltransferase | CDP-1,2-dianteisoheptadecanoylglycerol (14-methyl-hexadecanoyl, anteiso-C17) + Glycerol 3-phosphate => CMP + proton + Phosphatidylglycerophosphate (14-methyl-hexadecanoyl, anteiso-C17) | cytoplasm | 2.7.8.5 | HMPREF1420_RS0101845 or WP_025451834.1 | -
anteisoheptadecanoyl-Phosphatidylglycerophosphate phosphohydrolase | Water + Phosphatidylglycerophosphate (14-methyl-hexadecanoyl, anteiso-C17) => Phosphatidylglycerol (14-methyl-hexadecanoyl, anteiso-C17) + hydrogenphosphate | cytoplasm | 3.1.3.27 | WP_001956816.1 or HMPREF1420_RS04765 | -
anteisoheptadecanoyl-CDPdiacylglycerol-serine O-phosphatidyltransferase | CDP-1,2-dianteisoheptadecanoylglycerol (14-methyl-hexadecanoyl, anteiso-C17) + L-serine => CMP + proton + Phosphatidylserine (14-methyl-hexadecanoyl, anteiso-C17) | cytoplasm | 2.7.8.8 | HMPREF1420_RS03885 or WP_001956678.1 | -
anteisoheptadecanoyl-phosphatidylserine decarboxylase | proton + Phosphatidylserine (14-methyl-hexadecanoyl, anteiso-C17) => Carbon dioxide + Phosphatidylethanolamine (14-methyl-hexadecanoyl, anteiso-C17) | cytoplasm | 4.1.1.65 | WP_001957464.1 | -
anteisoheptadecanoyl-glycerol-3-phosphate O-acyltransferase | fa12coa,Anteiso-C17:0 CoA Anteisoheptadecanoyl-CoA + Glycerol 3-phosphate => 1-anteisoheptadecanoyl-sn-glycerol 3-phosphate (14-methyl-hexadecanoyl, anteiso-C17) + Coenzyme A | cytoplasm | 2.3.1.15 | WP_025448286.1 or (HMPREF1420_RS02525 and HMPREF1420_RS05825) | -
N-Acyl-L-amino-acid amidohydrolase | N-Acyl-L-amino acid + Water <=> R total + proton + L-2-Amino acid | cytoplasm | - | WP_001956490.1 | -
6-carboxyhexanoate-CoA ligase | ATP + Coenzyme A + Pimelate => AMP + Pimeloyl-CoA + Diphosphate | cytoplasm | 6.2.1.14 | - | -
Choline dehydrogenase (NADP) | Choline + Nicotinamide adenine dinucleotide phosphate <=> betaine aldehyde + proton + Nicotinamide adenine dinucleotide phosphate - reduced | cytoplasm | - | HMPREF1420_RS06860 or HMPREF1420_RS09710 | -
diacylglycerol kinase (n-C12:0) | 1,2-Diacyl-sn-glycerol (didodecanoyl, n-C12:0) + ATP => ADP + proton + 1,2-didodecanoyl-sn-glycerol 3-phosphate | cytoplasm | 2.7.1.107 | HMPREF1420_RS04000 or WP_001956699.1 | -
CDP-diacylglycerol synthetase (n-C12:0) | CTP + proton + 1,2-didodecanoyl-sn-glycerol 3-phosphate => CDP-1,2-didodecanoylglycerol + Diphosphate | cytoplasm | 2.7.7.41 | WP_001956493.1 or HMPREF1420_RS05630 or HMPREF1420_RS02600 | -
CDP-Diacylglycerol pyrophostatase (n-C12:0) | CDP-1,2-didodecanoylglycerol + Water => CMP + 2 proton + 1,2-didodecanoyl-sn-glycerol 3-phosphate | cytoplasm | 3.6.1.26 | HMPREF1420_RS05185 | -
Phosphatidylglycerol synthase (n-C12:0) | CDP-1,2-didodecanoylglycerol + Glycerol 3-phosphate => CMP + proton + Phosphatidylglycerophosphate (didodecanoyl, n-C12:0) | cytoplasm | 2.7.8.5 | HMPREF1420_RS0101845 or WP_025451834.1 | -
phosphatidylglycerol phosphate phosphatase (n-C14:0) | Water + Phosphatidylglycerophosphate (didodecanoyl, n-C12:0) => Phosphatidylglycerol (didodecanoyl, n-C12:0) + hydrogenphosphate | cytoplasm | 3.1.3.27 | HMPREF1420_RS04765 or WP_001956816.1 | -
Phosphatidylserine syntase (n-C12:0) | CDP-1,2-didodecanoylglycerol + L-serine => CMP + proton + phosphatidylserine (didodecanoyl, n-C12:0) | cytoplasm | 2.7.8.8 | WP_001956678.1 or HMPREF1420_RS03885 | -
Phosphatidylserine decarboxylase (n-C12:0) | proton + phosphatidylserine (didodecanoyl, n-C12:0) => Carbon dioxide + phosphatidylethanolamine (didodecanoyl, n-C12:0) | cytoplasm | 4.1.1.65 | WP_001957464.1 | -
diacylglycerol kinase (n-C14:0) | 1,2-Diacyl-sn-glycerol (ditetradecanoyl, n-C14:0) + ATP => ADP + proton + 1,2-ditetradecanoyl-sn-glycerol 3-phosphate | cytoplasm | 2.7.1.107 | WP_001956699.1 or HMPREF1420_RS04000 | -
diacylglycerol kinase (n-C14:1) | 1,2-Diacyl-sn-glycerol (ditetradec-7-enoyl, n-C14:1) + ATP => ADP + proton + 1,2-ditetradec-7-enoyl-sn-glycerol 3-phosphate | cytoplasm | 2.7.1.107 | HMPREF1420_RS04000 or WP_001956699.1 | -
CDP-diacylglycerol synthetase (n-C14:1) | CTP + proton + 1,2-ditetradec-7-enoyl-sn-glycerol 3-phosphate => CDP-1,2-ditetradec-7-enoylglycerol + Diphosphate | cytoplasm | 2.7.7.41 | HMPREF1420_RS05630 or HMPREF1420_RS02600 or WP_001956493.1 | -
CDP-Diacylglycerol pyrophostatase (n-C14:1) | CDP-1,2-ditetradec-7-enoylglycerol + Water => CMP + 2 proton + 1,2-ditetradec-7-enoyl-sn-glycerol 3-phosphate | cytoplasm | 3.6.1.26 | HMPREF1420_RS05185 | -
Phosphatidylglycerol synthase (n-C14:1) | CDP-1,2-ditetradec-7-enoylglycerol + Glycerol 3-phosphate => CMP + proton + Phosphatidylglycerophosphate (ditetradec-7-enoyl, n-C14:1) | cytoplasm | 2.7.8.5 | HMPREF1420_RS0101845 or WP_025451834.1 | -
phosphatidylglycerol phosphate phosphatase (n-C14:1) | Water + Phosphatidylglycerophosphate (ditetradec-7-enoyl, n-C14:1) => Phosphatidylglycerol (ditetradec-7-enoyl, n-C14:1) + hydrogenphosphate | cytoplasm | 3.1.3.27 | HMPREF1420_RS04765 or WP_001956816.1 | -
Phosphatidylserine syntase (n-C14:1) | CDP-1,2-ditetradec-7-enoylglycerol + L-serine => CMP + proton + phosphatidylserine (ditetradec-7-enoyl, n-C14:1) | cytoplasm | 2.7.8.8 | HMPREF1420_RS03885 or WP_001956678.1 | -
Phosphatidylserine decarboxylase (n-C14:1) | proton + phosphatidylserine (ditetradec-7-enoyl, n-C14:1) => Carbon dioxide + phosphatidylethanolamine (ditetradec-7-enoyl, n-C14:1) | cytoplasm | 4.1.1.65 | WP_001957464.1 | -
diacylglycerol kinase (n-C16:0) | 1,2-Diacyl-sn-glycerol (dihexadecanoyl, n-C16:0) + ATP => ADP + proton + 1,2-dihexadecanoyl-sn-glycerol 3-phosphate | cytoplasm | 2.7.1.107 | HMPREF1420_RS04000 or WP_001956699.1 | -
diacylglycerol kinase (n-C16:1) | 1,2-Diacyl-sn-glycerol (dihexadec-9-enoyl, n-C16:1) + ATP => ADP + proton + 1,2-dihexadec-9-enoyl-sn-glycerol 3-phosphate | cytoplasm | 2.7.1.107 | WP_001956699.1 or HMPREF1420_RS04000 | -
CDP-diacylglycerol synthetase (n-C16:1) | CTP + proton + 1,2-dihexadec-9-enoyl-sn-glycerol 3-phosphate => CDP-1,2-dihexadec-9-enoylglycerol + Diphosphate | cytoplasm | 2.7.7.41 | WP_001956493.1 or HMPREF1420_RS02600 or HMPREF1420_RS05630 | -
CDP-Diacylglycerol pyrophostatase (n-C16:1) | CDP-1,2-dihexadec-9-enoylglycerol + Water => CMP + 2 proton + 1,2-dihexadec-9-enoyl-sn-glycerol 3-phosphate | cytoplasm | 3.6.1.26 | HMPREF1420_RS05185 | -
Phosphatidylglycerol synthase (n-C16:1) | CDP-1,2-dihexadec-9-enoylglycerol + Glycerol 3-phosphate => CMP + proton + Phosphatidylglycerophosphate (dihexadec-9-enoyl, n-C16:1) | cytoplasm | 2.7.8.5 | HMPREF1420_RS0101845 or WP_025451834.1 | -
phosphatidylglycerol phosphate phosphatase (n-C16:1) | Water + Phosphatidylglycerophosphate (dihexadec-9-enoyl, n-C16:1) => Phosphatidylglycerol (dihexadec-9-enoyl, n-C16:1) + hydrogenphosphate | cytoplasm | 3.1.3.27 | WP_001956816.1 or HMPREF1420_RS04765 | -
Phosphatidylserine syntase (n-C16:1) | CDP-1,2-dihexadec-9-enoylglycerol + L-serine => CMP + proton + phosphatidylserine (dihexadec-9-enoyl, n-C16:1) | cytoplasm | 2.7.8.8 | HMPREF1420_RS03885 or WP_001956678.1 | -
Phosphatidylserine decarboxylase (n-C16:1) | proton + phosphatidylserine (dihexadec-9-enoyl, n-C16:1) => Carbon dioxide + phosphatidylethanolamine (dihexadec-9enoyl, n-C16:1) | cytoplasm | 4.1.1.65 | WP_001957464.1 | -
diacylglycerol kinase (n-C18:0) | 1,2-Diacyl-sn-glycerol (dioctadecanoyl, n-C18:0) + ATP => ADP + proton + 1,2-dioctadecanoyl-sn-glycerol 3-phosphate | cytoplasm | 2.7.1.107 | HMPREF1420_RS04000 or WP_001956699.1 | -
diacylglycerol kinase (n-C18:1) | 1,2-Diacyl-sn-glycerol (dioctadec-11-enoyl, n-C18:1) + ATP => ADP + proton + 1,2-dioctadec-11-enoyl-sn-glycerol 3-phosphate | cytoplasm | 2.7.1.107 | HMPREF1420_RS04000 or WP_001956699.1 | -
CDP-diacylglycerol synthetase (n-C18:1) | CTP + proton + 1,2-dioctadec-11-enoyl-sn-glycerol 3-phosphate => CDP-1,2-dioctadec-11-enoylglycerol + Diphosphate | cytoplasm | 2.7.7.41 | HMPREF1420_RS02600 or HMPREF1420_RS05630 or WP_001956493.1 | -
CDP-Diacylglycerol pyrophostatase (n-C18:1) | CDP-1,2-dioctadec-11-enoylglycerol + Water => CMP + 2 proton + 1,2-dioctadec-11-enoyl-sn-glycerol 3-phosphate | cytoplasm | 3.6.1.26 | HMPREF1420_RS05185 | -
Phosphatidylglycerol synthase (n-C18:1) | CDP-1,2-dioctadec-11-enoylglycerol + Glycerol 3-phosphate => CMP + proton + Phosphatidylglycerophosphate (dioctadec-11-enoyl, n-C18:1) | cytoplasm | 2.7.8.5 | WP_025451834.1 or HMPREF1420_RS0101845 | -
phosphatidylglycerol phosphate phosphatase (n-C18:1) | Water + Phosphatidylglycerophosphate (dioctadec-11-enoyl, n-C18:1) => Phosphatidylglycerol (dioctadec-11-enoyl, n-C18:1) + hydrogenphosphate | cytoplasm | 3.1.3.27 | WP_001956816.1 or HMPREF1420_RS04765 | -
Phosphatidylserine syntase (n-C18:1) | CDP-1,2-dioctadec-11-enoylglycerol + L-serine => CMP + proton + phosphatidylserine (dioctadec-11-enoyl, n-C18:1) | cytoplasm | 2.7.8.8 | HMPREF1420_RS03885 or WP_001956678.1 | -
Phosphatidylserine decarboxylase (n-C18:1) | proton + phosphatidylserine (dioctadec-11-enoyl, n-C18:1) => Carbon dioxide + phosphatidylethanolamine (dioctadec-11-enoyl, n-C18:1) | cytoplasm | 4.1.1.65 | WP_001957464.1 | -
Ethanolamine-Phosphate Cytidylyltransferase | (2-Aminoethyl)phosphonate + CTP + proton => CMP-2-aminoethylphosphonate + Diphosphate | cytoplasm | 2.7.7.14 | HMPREF1420_RS09080 | -
glycerol-3-phosphate acyltransferase (C12:0) | Dodecanoyl-ACP (n-C12:0ACP) + Glycerol 3-phosphate => 1-acyl-sn-glycerol 3-phosphate(2-) + acyl carrier protein | cytoplasm | 2.3.1.15 | WP_025448286.1 or (HMPREF1420_RS02525 and HMPREF1420_RS05825) | -
1-tetradecanoyl-sn-glycerol 3-phosphate O-acyltransferase (n-C12:0) | 1-acyl-sn-glycerol 3-phosphate(2-) + Dodecanoyl-ACP (n-C12:0ACP) => acyl carrier protein + 1,2-didodecanoyl-sn-glycerol 3-phosphate | cytoplasm | 2.3.1.51 | HMPREF1420_RS09135 | -
glycerol-3-phosphate acyltransferase (C14:0) | Glycerol 3-phosphate + Myristoyl-ACP (n-C14:0ACP) => 1-tetradecanoyl-sn-glycerol 3-phosphate + acyl carrier protein | cytoplasm | 2.3.1.15 | WP_025448286.1 or (HMPREF1420_RS05825 and HMPREF1420_RS02525) | -
1-tetradecanoyl-sn-glycerol 3-phosphate O-acyltransferase (n-C14:0) | 1-tetradecanoyl-sn-glycerol 3-phosphate + Myristoyl-ACP (n-C14:0ACP) => acyl carrier protein + 1,2-ditetradecanoyl-sn-glycerol 3-phosphate | cytoplasm | 2.3.1.51 | HMPREF1420_RS09135 | -
glycerol-3-phosphate acyltransferase (C14:1) | Glycerol 3-phosphate + cis-tetradec-7-enoyl-[acyl-carrier protein] (n-C14:1) => 1-tetradec-7-enoyl-sn-glycerol 3-phosphate + acyl carrier protein | cytoplasm | 2.3.1.15 | WP_025448286.1 or (HMPREF1420_RS02525 and HMPREF1420_RS05825) | -
1-tetradec-7-enoyl-sn-glycerol 3-phosphate O-acyltransferase (n-C14:1) | 1-tetradec-7-enoyl-sn-glycerol 3-phosphate + cis-tetradec-7-enoyl-[acyl-carrier protein] (n-C14:1) => acyl carrier protein + 1,2-ditetradec-7-enoyl-sn-glycerol 3-phosphate | cytoplasm | 2.3.1.51 | HMPREF1420_RS09135 | -
glycerol-3-phosphate acyltransferase (C16:0) | Glycerol 3-phosphate + Palmitoyl-ACP (n-C16:0ACP) => 1-hexadecanoyl-sn-glycerol 3-phosphate + acyl carrier protein | cytoplasm | 2.3.1.15 | WP_025448286.1 or (HMPREF1420_RS05825 and HMPREF1420_RS02525) | -
1-hexadecanoyl-sn-glycerol 3-phosphate O-acyltransferase (n-C16:0) | 1-hexadecanoyl-sn-glycerol 3-phosphate + Palmitoyl-ACP (n-C16:0ACP) => acyl carrier protein + 1,2-dihexadecanoyl-sn-glycerol 3-phosphate | cytoplasm | 2.3.1.51 | HMPREF1420_RS09135 | -
glycerol-3-phosphate acyltransferase (C16:1) | Glycerol 3-phosphate + cis-hexadec-9-enoyl-[acyl-carrier protein] (n-C16:1) => 1-hexadec-9-enoyl-sn-glycerol 3-phosphate + acyl carrier protein | cytoplasm | 2.3.1.15 | WP_025448286.1 or (HMPREF1420_RS02525 and HMPREF1420_RS05825) | -
1-hexadec-7-enoyl-sn-glycerol 3-phosphate O-acyltransferase (n-C16:1) | 1-hexadec-9-enoyl-sn-glycerol 3-phosphate + cis-hexadec-9-enoyl-[acyl-carrier protein] (n-C16:1) => acyl carrier protein + 1,2-dihexadec-9-enoyl-sn-glycerol 3-phosphate | cytoplasm | 2.3.1.51 | HMPREF1420_RS09135 | -
glycerol-3-phosphate acyltransferase (C18:0) | Glycerol 3-phosphate + Octadecanoyl-ACP (n-C18:0ACP) => 1-octadecanoyl-sn-glycerol 3-phosphate + acyl carrier protein | cytoplasm | 2.3.1.15 | WP_025448286.1 or (HMPREF1420_RS02525 and HMPREF1420_RS05825) | -
1-octadecanoyl-sn-glycerol 3-phosphate O-acyltransferase (n-C18:0) | 1-octadecanoyl-sn-glycerol 3-phosphate + Octadecanoyl-ACP (n-C18:0ACP) => acyl carrier protein + 1,2-dioctadecanoyl-sn-glycerol 3-phosphate | cytoplasm | 2.3.1.51 | HMPREF1420_RS09135 | -
glycerol-3-phosphate acyltransferase (C18:1) | Glycerol 3-phosphate + cis-octadec-11-enoyl-[acyl-carrier protein] (n-C18:1) => 1-octadec-11-enoyl-sn-glycerol 3-phosphate + acyl carrier protein | cytoplasm | 2.3.1.15 | WP_025448286.1 or (HMPREF1420_RS05825 and HMPREF1420_RS02525) | -
1-octadec-7-enoyl-sn-glycerol 3-phosphate O-acyltransferase (n-C18:1) | 1-octadec-11-enoyl-sn-glycerol 3-phosphate + cis-octadec-11-enoyl-[acyl-carrier protein] (n-C18:1) => acyl carrier protein + 1,2-dioctadec-11-enoyl-sn-glycerol 3-phosphate | cytoplasm | 2.3.1.51 | HMPREF1420_RS09135 | -
Glycerol-3-Phosphate Dehydrogenase (NAD) | Glycerol 3-phosphate + Nicotinamide adenine dinucleotide <=> Dihydroxyacetone phosphate + proton + Nicotinamide adenine dinucleotide - reduced | cytoplasm | 1.1.1.94 | HMPREF1420_RS05520 or HMPREF1420_RS05520 | -
glycerol-3-phosphate dehydrogenase (NADP) | Glycerol 3-phosphate + Nicotinamide adenine dinucleotide phosphate => Dihydroxyacetone phosphate + proton + Nicotinamide adenine dinucleotide phosphate - reduced | cytoplasm | 1.1.1.94 | HMPREF1420_RS05520 or HMPREF1420_RS05520 | -
Phosphatidylcholine:Sterol O-Acyltransferase | cholesterol + Phosphatidylcholine => lysophosphatidylcholine + cholesterol ester | cytoplasm | 2.3.1.43 | HMPREF1420_RS06375 | -
Lysolecithin 2,3-acylmutase | 2-Acyl-Sn-Glycero-3-Phosphocholine <=> lysophosphatidylcholine | cytoplasm | - | HMPREF1420_RS08765 or WP_001957240.1 or HMPREF1420_RS07590 | -
anteisoheptadecanoyl-Diacylglycerol kinase | 1,2-Dianteisoheptadecanoyl-sn-glycerol + ATP => ADP + proton + 1,2-dianteisoheptadecanoyl-sn-glycerol 3-phosphate (14-methyl-hexadecanoyl, anteiso-C17) | cytoplasm | 2.7.1.107 | HMPREF1420_RS04000 or WP_001956699.1 | -
anteisopentadecanoyl-Diacylglycerol kinase | 1,2-Dianteisopentadecanoyl-sn-glycerol + ATP => ADP + proton + 1,2-dianteisopentadecanoyl-sn-glycerol 3-phosphate (12-methyl-tetradecanoyl, anteiso-C15) | cytoplasm | 2.7.1.107 | WP_001956699.1 or HMPREF1420_RS04000 | -
isoheptadecanoyl-Diacylglycerol kinase | 1,2-Diisoheptadecanoyl-sn-glycerol + ATP => ADP + proton + 1,2-diisoheptadecanoyl-sn-glycerol 3-phosphate (15-methyl-hexadecanoyl, iso-C17) | cytoplasm | 2.7.1.107 | HMPREF1420_RS04000 or WP_001956699.1 | -
isohexadecanoyl-Diacylglycerol kinase | 1,2-Diisohexadecanoyl-sn-glycerol + ATP => ADP + proton + 1,2-diisohexadecanoyl-sn-glycerol 3-phosphate (14-methyl-pentadecanoyl, iso-C16) | cytoplasm | 2.7.1.107 | HMPREF1420_RS04000 or WP_001956699.1 | -
isopentadecanoyl-Diacylglycerol kinase | 1,2-Diisopentadecanoyl-sn-glycerol + ATP => ADP + proton + 1,2-diisopentadecanoyl-sn-glycerol 3-phosphate (13-methyl-tetradecanoyl, iso-C15) | cytoplasm | 2.7.1.107 | HMPREF1420_RS04000 or WP_001956699.1 | -
isotetradecanoyl-Diacylglycerol kinase | 1,2-Diisotetradecanoyl-sn-glycerol + ATP => ADP + proton + 1,2-diisotetradecanoyl-sn-glycerol 3-phosphate (12-methyl-tridecanoyl, iso-C14) | cytoplasm | 2.7.1.107 | HMPREF1420_RS04000 or WP_001956699.1 | -
CTP:N-methylethanolamine-phosphate cytidylyltransferase | N-methylethanolaminium phosphate(1-) + CTP + proton <=> CDP-N-methylethanolamine + Diphosphate | cytoplasm | - | HMPREF1420_RS03625 | -
Phosphoethanolamine Cytidyltransferase | CTP + O-phosphonatoethanaminium(1-) + proton => CDP-ethanolamine(1-) + Diphosphate | cytoplasm | 2.7.7.14 | HMPREF1420_RS09080 | -
Alkyl Acylglycerol Phosphoethanolamine Transferase | 1-alkyl 2-acylglycerol + CDP-ethanolamine(1-) + proton => 1-alkyl 2-acylglycerol 3-phosphoethanolamine + CMP + Water | cytoplasm | - | HMPREF1420_RS03120 or WP_000967151.1 | -